Alcanivorax-pacificus (paromita98/RECONSTRUCTION-OF-GENOME-SCALE-METABOLIC-MODEL): D-phenylglycine degradation
Organism: Isoalcanivorax pacificus
6 reactions and 7 genes.

1. 4-hydroxybenzaldehyde:NAD+ oxidoreductase, EC 1.2.1.28
   H2O + NAD + p-Hydroxybenzaldehyde ⇌ 2 H+ + NADH + 4-Hydroxybenzoate  (cytosol)
   Genes: NZ_CP004387_1_1313383_1312004 or NZ_CP004387_1_1556265_1557752 or NZ_CP004387_1_1605592_1607118 or NZ_CP004387_1_2756613_2758019 or NZ_CP004387_1_773321_771885

2. Benzaldehyde:NAD+ oxidoreductase, EC 1.2.1.29
   H2O + NAD + Benzaldehyde ⇌ 2 H+ + NADH + Benzoate  (cytosol)
   Genes: NZ_CP004387_1_1313383_1312004 or NZ_CP004387_1_1556280_1557737 or NZ_CP004387_1_2756613_2758019 or NZ_CP004387_1_773321_771885

3. p-Methylbenzaldehyde:NADP+ oxidoreductase, EC 1.2.1.28
   H2O + NADP + p-Tolualdehyde ⇌ 2 H+ + NADPH + Toluate  (cytosol)
   Genes: NZ_CP004387_1_122230_120926 or NZ_CP004387_1_1313383_1312004 or NZ_CP004387_1_1556265_1557752 or NZ_CP004387_1_1605592_1607118 or NZ_CP004387_1_2756613_2758019

4. rxn03934, EC 1.2.1.28
   H2O + NADP + o-Tolualdehyde ⇌ 2 H+ + NADPH + o-Toluate  (cytosol)
   Genes: NZ_CP004387_1_122230_120926 or NZ_CP004387_1_1313383_1312004 or NZ_CP004387_1_1556265_1557752 or NZ_CP004387_1_1605592_1607118 or NZ_CP004387_1_2756613_2758019

5. rxn03935, EC 1.2.1.28
   H2O + NADP + m-Tolualdehyde ⇌ 2 H+ + NADPH + m-toluate  (cytosol)
   Genes: NZ_CP004387_1_122230_120926 or NZ_CP004387_1_1313383_1312004 or NZ_CP004387_1_1556265_1557752 or NZ_CP004387_1_1605592_1607118 or NZ_CP004387_1_2756613_2758019

6. 3-hydroxybenzaldehyde:NAD+ oxidoreductase, EC 1.2.1.28
   H2O + NAD + 3-Hydroxybenzaldehyde ⇌ 2 H+ + NADH + 3-Hydroxybenzoate  (cytosol)
   Genes: NZ_CP004387_1_1313383_1312004 or NZ_CP004387_1_1556265_1557752 or NZ_CP004387_1_1605592_1607118 or NZ_CP004387_1_2756613_2758019 or NZ_CP004387_1_773321_771885